AGORA2 Acinetobacter baumannii AB TG2018: Pyruvate metabolism
Organism: Acinetobacter baumannii AB TG2018
18 reactions and 26 genes.

reaction | equation | compartment | EC | gene rule | PMID
AACGLYDH: aldehyde dehydrogenase (aminoacetaldehyde, nad[c]) | Aminoacetaldehyde + H2O + NAD+ ⇌ Glycine + 2 H+ + NADH | cytosol | 1.2.1.3 | B771_RS0115730 or B771_RS0101305 or B771_RS0106765 or B771_RS0102070 or B771_RS0106150 or B771_RS0104495 or B771_RS0110965 | -
ACKr: acetate kinase | Acetate + ATP ⇌ Acetyl phosphate + ADP | cytosol | 2.7.2.1 | B771_RS0106595 | -
PTAr: phosphotransacetylase | Acetyl-CoA + phosphate ⇌ Acetyl phosphate + CoA | cytosol | 2.3.1.8 | B771_RS0106600 | -
AKGS: 2-Oxogluterate synthase | CO2 + NADH + Succinyl-CoA → 2-Oxoglutarate + CoA + NAD+ | cytosol | 1.2.4.2, 1.8.1.4, 2.3.1.61 | B771_RS0116680 or B771_RS0116670 or B771_RS0116675 | -
ALCD19: alcohol dehydrogenase (glycerol) | D-Glyceraldehyde + H+ + NADH ⇌ Glycerol + NAD+ | cytosol | 1.1.1.1 | B771_RS0110980 or B771_RS0101880 or B771_RS0108495 or B771_RS0118025 or B771_RS0116755 | -
L_LACD: L-Lactate dehydrogenase, irreversible | 2 Ferricytochrome c + L-lactate → 2 Ferrocytochrome C + 2 H+ + Pyruvate | cytosol | - | B771_RS0117675 | -
LDH_D: D-Lactate Dehydrogenase | D-lactate + NAD+ ⇌ H+ + NADH + Pyruvate | cytosol | 1.1.1.28 | B771_RS0117685 | -
PYRDC: pyruvate decarboxylase | H+ + Pyruvate → Acetaldehyde + CO2 | cytosol | 4.1.1.1 | B771_RS0106160 | -
ACALD: acetaldehyde dehydrogenase (acetylating) | Acetaldehyde + CoA + NAD+ ⇌ Acetyl-CoA + H+ + NADH | cytosol | 1.2.1.10 | - | -
ACCOACL: Acetyl-CoA:carbon-dioxide ligase (ADP-forming) | Acetyl-CoA + Carboxybiotin-carboxyl-carrier protein → Holocarboxylase (biotin covalent bound to Lys residue of apoC) + Malonyl-CoA | cytosol | 6.4.1.2 | B771_RS0105245 and B771_RS0111525 | -
L_LACD2: L-Lactate dehydrogenase (ubiquinone) | L-lactate + Ubiquinone-8 → Pyruvate + Ubiquinol-8 | cytosol | 1.1.2.3 | B771_RS0117675 | -
L_LACD3: L-Lactate dehydrogenase (menaquinone) | L-lactate + Menaquinone 8 → Menaquinol 8 + Pyruvate | cytosol | 1.1.2.3 | B771_RS0117675 | -
ME2: Malic Enzyme (NADP) | L-malate + NADP+ → CO2 + NADPH + Pyruvate | cytosol | 1.1.1.40 | B771_RS0114850 | -
PPCr: phosphoenolpyruvate carboxylase, reversible | H+ + Oxaloacetate + phosphate ⇌ CO2 + H2O + Phosphoenolpyruvate | cytosol | 4.1.1.31 | B771_RS0117955 | -
D_LACD: D-Lactate dehydrogenase irreversible | 2 Ferricytochrome c + D-lactate → 2 Ferrocytochrome C + 2 H+ + Pyruvate | cytosol | 1.1.2.4, 1.1.2.5 | B771_RS0117685 | -
GLYOX: Hydroxyacylglutathione Hydrolase | H2O + (R)-S-lactoylglutathionate(1-) → Reduced glutathione + H+ + D-lactate | cytosol | 3.1.2.6 | B771_RS0116220 | -
LGTHL: Lactoylglutathione Lyase | Reduced glutathione + methylglyoxal → (R)-S-lactoylglutathionate(1-) | cytosol | 4.4.1.5 | B771_RS0106270 | -
LDH_D2: D-lactate dehydrogenase | D-lactate + Ubiquinone-8 → Pyruvate + Ubiquinol-8 | cytosol | 1.1.2.4 | B771_RS0117685 | -

Genes: B771_RS0115730, B771_RS0101305, B771_RS0106765, B771_RS0102070, B771_RS0106150, B771_RS0104495, B771_RS0110965, B771_RS0105245, B771_RS0111525, B771_RS0106595, B771_RS0116680, B771_RS0116670, B771_RS0116675, B771_RS0110980, B771_RS0101880, B771_RS0108495, B771_RS0118025, B771_RS0116755, B771_RS0117685, B771_RS0116220, B771_RS0106270, B771_RS0117675, B771_RS0114850, B771_RS0117955, B771_RS0106600, B771_RS0106160